adenosylcobalamin biosynthesis from adenosylcobinamide-GDP II in an organism or community that the file does not name
Subsystem of R_gnavus (DriesClose/Validation-PaRMMoSaHN), a genome-scale metabolic model of an organism or community that the file does not name. It holds 4 reactions and 1 gene.

1. alpha-ribazole 5-phosphate phosphatase, EC 3.1.3.73
   H2O + alpha-Ribazole 5'-phosphate -> Phosphate + alpha-Ribazole  (cytosol)

2. Adenosylcobalamin 5'-phosphate synthase, EC 2.7.8.26
   alpha-Ribazole + Adenosylcobinamide-GDP <-> H+ + GMP + Calomide  (cytosol)
   Genes: BPNJPA_05185

3. adenosylcobinamide-GDP ribazoletransferase, EC 2.7.8.26
   Adenosylcobinamide-GDP + N1-(5-Phospho-alpha-D-ribosyl)-5-hydroxybenzimidazole -> H+ + GMP + Coalpha-[alpha-(5-hydroxybenzimidazolyl)]-Cobeta-adenosylcobamide 5'-phosphate  (cytosol)
   Genes: BPNJPA_05185

4. adenosylcobalamin/?-ribazole phosphatase, EC 3.1.3.73
   H2O + Coalpha-[alpha-(5-hydroxybenzimidazolyl)]-Cobeta-adenosylcobamide 5'-phosphate -> Phosphate + Coalpha-[alpha-(5-hydroxybenzimidazolyl)]-Cobeta-adenosylcobamide  (cytosol)